143387.63 (emmamglass/PATHGENN): Taurine and hypotaurine metabolism
Organism: Fusobacterium necrophorum subsp. funduliforme
3 reactions and 3 genes.
The model file names no subsystems; reactions are grouped by the subsystem or pathway that their identifiers have in BiGG, VMH, KEGG or MetaCyc, so a group may be only a fragment of its pathway.
Gene identifiers with a prefix, such as fnf:BSQ88_08040, appear to be sequence matches in KEGG and can belong to other species.

1. Acetyl-Coa:Phosphate Acetyltransferase (rxn34298_c), EC 2.3.1.8
   Phosphate + Acetyl-CoA <=> Acetylphosphate + CoA  (cytosol)
   Genes: fnf:BSQ88_08040

2. Acetate Kinase (Ec:2.7.2.1) (rxn34299_c), EC 2.7.2.15
   ATP + Acetate <=> ADP + Acetylphosphate  (cytosol)
   Genes: fnf:BSQ88_08035

3. (5-L-Glutamyl)-Peptide:Taurine 5-Glutamyltransferase (rxn06025_c), EC 2.3.2.2
   Taurine + (5-L-Glutamyl)-peptide <=> 5-Glutamyl-taurine + Peptide  (cytosol)
   Genes: hpaz:K756_11830